Fatty acid biosynthesis (odd-chain) in Homo sapiens
Subsystem of ecModel (SysBioChalmers/EnzymeConstrained_humanModels), a genome-scale metabolic model of Homo sapiens. It holds 29 reactions and 1 gene.

reaction | equation | compartment | EC | gene rule | PMID
HMR_2227No1: (No1) | [ACP] [cytosol] + propanoyl-CoA [cytosol] + 6.6138e-11 prot_P49327 [extracellular] → CoA [cytosol] + propanoyl-[ACP] [cytosol] | several | - | FASN | -
HMR_2228No1: (No1) | H+ [cytosol] + malonyl-[ACP] [cytosol] + propanoyl-[ACP] [cytosol] + 6.6138e-11 prot_P49327 [extracellular] → [ACP] [cytosol] + 3-oxopentanoyl-[ACP] [cytosol] + CO2 [cytosol] | several | - | FASN | -
HMR_2229No1: (No1) | 3-oxopentanoyl-[ACP] [cytosol] + H+ [cytosol] + NADPH [cytosol] + 8.0585e-07 prot_P49327 [extracellular] → 3-hydroxypentanoyl-[ACP] [cytosol] + NADP+ [cytosol] | several | - | FASN | -
HMR_2230No1: (No1) | 3-hydroxypentanoyl-[ACP] [cytosol] + 6.6138e-11 prot_P49327 [extracellular] → (2E)-pentenoyl-[ACP] [cytosol] + H2O [cytosol] | several | - | FASN | -
HMR_2231No1: (No1) | (2E)-pentenoyl-[ACP] [cytosol] + H+ [cytosol] + NADPH [cytosol] + 8.0585e-07 prot_P49327 [extracellular] → NADP+ [cytosol] + pentanoyl-[ACP] [cytosol] | several | - | FASN | -
HMR_2232No1: (No1) | H+ [cytosol] + malonyl-[ACP] [cytosol] + pentanoyl-[ACP] [cytosol] + 6.6138e-11 prot_P49327 [extracellular] → [ACP] [cytosol] + 3-oxoheptanoyl-[ACP] [cytosol] + CO2 [cytosol] | several | - | FASN | -
HMR_2233No1: (No1) | 3-oxoheptanoyl-[ACP] [cytosol] + H+ [cytosol] + NADPH [cytosol] + 8.0585e-07 prot_P49327 [extracellular] → 3-hydroxyheptanoyl-[ACP] [cytosol] + NADP+ [cytosol] | several | - | FASN | -
HMR_2234No1: (No1) | 3-hydroxyheptanoyl-[ACP] [cytosol] + 6.6138e-11 prot_P49327 [extracellular] → (2E)-heptenoyl-[ACP] [cytosol] + H2O [cytosol] | several | - | FASN | -
HMR_2235No1: (No1) | (2E)-heptenoyl-[ACP] [cytosol] + H+ [cytosol] + NADPH [cytosol] + 8.0585e-07 prot_P49327 [extracellular] → heptanoyl-[ACP] [cytosol] + NADP+ [cytosol] | several | - | FASN | -
HMR_2236No1: (No1) | H+ [cytosol] + heptanoyl-[ACP] [cytosol] + malonyl-[ACP] [cytosol] + 6.6138e-11 prot_P49327 [extracellular] → [ACP] [cytosol] + 3-oxononanoyl-[ACP] [cytosol] + CO2 [cytosol] | several | - | FASN | -
HMR_2237No1: (No1) | 3-oxononanoyl-[ACP] [cytosol] + H+ [cytosol] + NADPH [cytosol] + 8.0585e-07 prot_P49327 [extracellular] → 3-hydroxynonanoyl-[ACP] [cytosol] + NADP+ [cytosol] | several | - | FASN | -
HMR_2238No1: (No1) | 3-hydroxynonanoyl-[ACP] [cytosol] + 6.6138e-11 prot_P49327 [extracellular] → (2E)-nonenoyl-[ACP] [cytosol] + H2O [cytosol] | several | - | FASN | -
HMR_2239No1: (No1) | (2E)-nonenoyl-[ACP] [cytosol] + H+ [cytosol] + NADPH [cytosol] + 8.0585e-07 prot_P49327 [extracellular] → NADP+ [cytosol] + nonanoyl-[ACP] [cytosol] | several | - | FASN | -
HMR_2240No1: (No1) | H+ [cytosol] + malonyl-[ACP] [cytosol] + nonanoyl-[ACP] [cytosol] + 6.6138e-11 prot_P49327 [extracellular] → [ACP] [cytosol] + 3-oxoundecanoyl-[ACP] [cytosol] + CO2 [cytosol] | several | - | FASN | -
HMR_2241No1: (No1) | 3-oxoundecanoyl-[ACP] [cytosol] + H+ [cytosol] + NADPH [cytosol] + 8.0585e-07 prot_P49327 [extracellular] → 3-hydroxyundecanoyl-[ACP] [cytosol] + NADP+ [cytosol] | several | - | FASN | -
HMR_2242No1: (No1) | 3-hydroxyundecanoyl-[ACP] [cytosol] + 6.6138e-11 prot_P49327 [extracellular] → (2E)-undecenoyl-[ACP] [cytosol] + H2O [cytosol] | several | - | FASN | -
HMR_2243No1: (No1) | (2E)-undecenoyl-[ACP] [cytosol] + H+ [cytosol] + NADPH [cytosol] + 8.0585e-07 prot_P49327 [extracellular] → NADP+ [cytosol] + undecanoyl-[ACP] [cytosol] | several | - | FASN | -
HMR_2244No1: (No1) | H+ [cytosol] + malonyl-[ACP] [cytosol] + undecanoyl-[ACP] [cytosol] + 6.6138e-11 prot_P49327 [extracellular] → [ACP] [cytosol] + 3-oxotridecanoyl-[ACP] [cytosol] + CO2 [cytosol] | several | - | FASN | -
HMR_2245No1: (No1) | 3-oxotridecanoyl-[ACP] [cytosol] + H+ [cytosol] + NADPH [cytosol] + 8.0585e-07 prot_P49327 [extracellular] → 3-hydroxytridecanoyl-[ACP] [cytosol] + NADP+ [cytosol] | several | - | FASN | -
HMR_2246No1: (No1) | 3-hydroxytridecanoyl-[ACP] [cytosol] + 6.6138e-11 prot_P49327 [extracellular] → (2E)-tridecenoyl-[ACP] [cytosol] + H2O [cytosol] | several | - | FASN | -
HMR_2247No1: (No1) | (2E)-tridecenoyl-[ACP] [cytosol] + H+ [cytosol] + NADPH [cytosol] + 8.0585e-07 prot_P49327 [extracellular] → NADP+ [cytosol] + tridecanoyl-[ACP] [cytosol] | several | - | FASN | -
HMR_2249No1: (No1) | H+ [cytosol] + malonyl-[ACP] [cytosol] + tridecanoyl-[ACP] [cytosol] + 6.6138e-11 prot_P49327 [extracellular] → [ACP] [cytosol] + 3-oxopentadecanoyl-[ACP] [cytosol] + CO2 [cytosol] | several | - | FASN | -
HMR_2250No1: (No1) | 3-oxopentadecanoyl-[ACP] [cytosol] + H+ [cytosol] + NADPH [cytosol] + 8.0585e-07 prot_P49327 [extracellular] → 3-hydroxypentadecanoyl-[ACP] [cytosol] + NADP+ [cytosol] | several | - | FASN | -
HMR_2251No1: (No1) | 3-hydroxypentadecanoyl-[ACP] [cytosol] + 6.6138e-11 prot_P49327 [extracellular] → (2E)-pentadecenoyl-[ACP] [cytosol] + H2O [cytosol] | several | - | FASN | -
HMR_2252No1: (No1) | (2E)-pentadecenoyl-[ACP] [cytosol] + H+ [cytosol] + NADPH [cytosol] + 8.0585e-07 prot_P49327 [extracellular] → NADP+ [cytosol] + pentadecanoyl-[ACP] [cytosol] | several | - | FASN | -
HMR_2254No1: (No1) | H+ [cytosol] + malonyl-[ACP] [cytosol] + pentadecanoyl-[ACP] [cytosol] + 6.6138e-11 prot_P49327 [extracellular] → [ACP] [cytosol] + 3-oxoheptadecanoyl-[ACP] [cytosol] + CO2 [cytosol] | several | - | FASN | -
HMR_2255No1: (No1) | 3-oxoheptadecanoyl-[ACP] [cytosol] + H+ [cytosol] + NADPH [cytosol] + 8.0585e-07 prot_P49327 [extracellular] → 3-hydroxyheptadecanoyl-[ACP] [cytosol] + NADP+ [cytosol] | several | - | FASN | -
HMR_2256No1: (No1) | 3-hydroxyheptadecanoyl-[ACP] [cytosol] + 6.6138e-11 prot_P49327 [extracellular] → (2E)-heptadecenoyl-[ACP] [cytosol] + H2O [cytosol] | several | - | FASN | -
HMR_2257No1: (No1) | (2E)-heptadecenoyl-[ACP] [cytosol] + H+ [cytosol] + NADPH [cytosol] + 8.0585e-07 prot_P49327 [extracellular] → heptadecanoyl-[ACP] [cytosol] + NADP+ [cytosol] | several | - | FASN | -